Citric Acid Cycle in an organism or community that the file does not name
Subsystem of ModelinRefCondition_mppp9om (SystemsBioinformatics/cbmpy), a genome-scale metabolic model of an organism or community that the file does not name. It holds 7 reactions.
The model file names no subsystems; reactions are grouped by the subsystem or pathway that their identifiers have in BiGG, VMH, KEGG or MetaCyc, so a group may be only a fragment of its pathway.

- NADP+ + Isocitrate → CO2 + NADPH + 2-Oxoglutarate in the cytosol. isocitrate dehydrogenase (NADP), no gene assigned.
- 2-Oxoglutarate + H+ → CO2 + Succinic semialdehyde in the cytosol. 2 oxoglutarate decarboxylase (EC 4.1.1.71), no gene assigned.
- Succinate [cytosol] + FAD [cytosol] ⇌ FADH2 [extracellular space] + Fumarate [cytosol]. Succinate dehydrogenase (EC 1.3.5.1), no gene assigned.
- H2O + Fumarate ⇌ L-Malate in the cytosol. fumarase (EC 4.2.1.2), no gene assigned.
- NAD+ + L-Malate ⇌ H+ + NADH + Oxaloacetate in the cytosol. malate dehydrogenase (EC 1.1.1.299, 1.1.1.37), no gene assigned.
- H2O + Acetyl-CoA + Oxaloacetate → H+ + CoA + Citrate in the cytosol. citrate synthase (EC 2.3.3.1, 2.3.3.16, 2.3.3.3), no gene assigned.
- ATP + CoA + Succinate ⇌ ADP + Phosphate + Succinyl-CoA in the cytosol. succinyl-CoA synthetase (ADP-forming) (EC 6.2.1.5), no gene assigned.